One subsystem of 895_or_mb1_mdr_rdr_dp_mb2_lib_bz_fix (JorgeAEP/JorgeEspejel_MasterThesis), a genome-scale metabolic model of an organism or community that the file does not name: 9 reactions and 12 genes.
The model file names no subsystems; reactions are grouped by the subsystem or pathway that their identifiers have in BiGG, VMH, KEGG or MetaCyc, so a group may be only a fragment of its pathway.

1. 3-hydroxyacyl-CoA dehydratase (3-hydroxyisobutyryl-CoA) (mitochondria), EC 4.2.1.17
   2-Methylprop-2-enoyl-CoA + H2O => (S)-3-Hydroxyisobutyryl-CoA  (cytosol)
   Genes: OKGECE_02198 or OKGECE_02930

2. 2 Methylprop 2 enoyl CoA  2 Methylbut 2 enoyl CoA, EC 4.2.1.17
   Trans-2-Methylbut-2-enoyl-CoA + H2O => (S)-3-Hydroxy-2-methylbutyryl-CoA  (cytosol)
   Genes: OKGECE_02198 or OKGECE_02930

3. 3 hydroxyacyl CoA dehydrogenase  2 Methylacetoacetyl CoA, EC 1.1.1.178, 1.1.1.35
   (S)-3-Hydroxy-2-methylbutyryl-CoA + Nicotinamide adenine dinucleotide <=> 2-Methyl-3-acetoacetyl-CoA + H+ + Nicotinamide adenine dinucleotide - reduced  (cytosol)
   Genes: OKGECE_01289 or OKGECE_02890

4. 2-Methylacetyl-CoA thiolase, EC 2.3.1.16, 2.3.1.9
   2-Methyl-3-acetoacetyl-CoA + Coenzyme A => Acetyl-CoA + Propanoyl-CoA  (cytosol)
   Genes: OKGECE_00781 or OKGECE_02889

5. Methylcrotonoyl-CoA carboxylase, EC 6.4.1.4
   3-Methylbut-2-enoyl-CoA + ATP + Bicarbonate => 3-Methylglutaconyl-CoA + ADP + H+ + Phosphate  (cytosol)
   Genes: (OKGECE_01668 and OKGECE_01669) or OKGECE_02402

6. Methylglutaconyl-CoA hydratase, EC 4.2.1.18
   3-Methylglutaconyl-CoA + H2O <=> Hydroxymethylglutaryl CoA  (cytosol)

7. 2-oxoisovalerate dehydrogenase (acylating; 4-methyl-2-oxopentaoate), EC 1.2.1.25
   4-Methyl-2-oxopentanoate + Coenzyme A + Nicotinamide adenine dinucleotide <=> CO2 + Isovaleryl-CoA + Nicotinamide adenine dinucleotide - reduced  (cytosol)
   Genes: OKGECE_02607 and OKGECE_02608 and OKGECE_02610

8. 2-oxoisovalerate dehydrogenase (acylating; 3-methyl-2-oxobutanoate), EC 1.2.1.25
   3-Methyl-2-oxobutanoate + Coenzyme A + Nicotinamide adenine dinucleotide => CO2 + Isobutyryl-CoA + Nicotinamide adenine dinucleotide - reduced  (cytosol)
   Genes: OKGECE_02607 and OKGECE_02608 and OKGECE_02610

9. 2-oxoisovalerate dehydrogenase (acylating; 3-methyl-2-oxopentanoate), EC 1.2.1.25
   (S)-3-Methyl-2-oxopentanoate + Coenzyme A + Nicotinamide adenine dinucleotide => 2-Methylbutanoyl-CoA + CO2 + Nicotinamide adenine dinucleotide - reduced  (cytosol)
   Genes: OKGECE_02607 and OKGECE_02608 and OKGECE_02610

Genes: OKGECE_02198, OKGECE_02930, OKGECE_01289, OKGECE_02890, OKGECE_00781, OKGECE_02889, OKGECE_01668, OKGECE_01669, OKGECE_02402, OKGECE_02607, OKGECE_02608, OKGECE_02610

Subsystem: Valine, leucine and isoleucine degradation